filtered-Reactions.tbl (DriesClose/Validation-PaRMMoSaHN): L-isoleucine biosynthesis I (from threonine)
Organism: an organism or community that the file does not name
23 reactions and 7 genes.

1. L-serine ammonia-lyase (rxn00165_c0), EC 4.3.1.17, 4.2.1.13
   L-Serine -> Pyruvate + NH3  (cytosol)
   Genes: BPNJPA_08595

2. pyruvate:pyruvate acetaldehydetransferase (decarboxylating) (rxn00003_c0), EC 2.2.1.6, 4.1.3.18
   2 Pyruvate + H+ -> CO2 + ALCTT  (cytosol)
   Genes: BPNJPA_04755 or BPNJPA_09125

3. 2-Acetolactate pyruvate-lyase (carboxylating) (rxn02185_c0), EC 2.2.1.6, 4.1.3.18
   ALCTT + TPP <-> Pyruvate + 2-Hydroxyethyl-ThPP  (cytosol)
   Genes: BPNJPA_04755 or BPNJPA_09125

4. pyruvate:thiamin diphosphate acetaldehydetransferase (decarboxylating) (rxn00011_c0), EC 2.2.1.6, 4.1.3.18
   Pyruvate + H+ + TPP -> CO2 + 2-Hydroxyethyl-ThPP  (cytosol)
   Genes: BPNJPA_04755 or BPNJPA_09125

5. (S)-2-Aceto-2-hydroxybutanoate pyruvate-lyase (carboxylating) (rxn03194_c0), EC 2.2.1.6, 4.1.3.18
   2-Hydroxyethyl-ThPP + 2-Oxobutyrate <-> TPP + 2-Aceto-2-hydroxybutanoate  (cytosol)
   Genes: BPNJPA_04755 or BPNJPA_09125

6. (S)-2-Acetolactate pyruvate-lyase (carboxylating) (rxn15491_c0), EC 2.2.1.6, 4.1.3.18
   TPP + (2S)-2-hydroxy-2-methyl-3-oxobutanoate <-> Pyruvate + 2-Hydroxyethyl-ThPP  (cytosol)
   Genes: BPNJPA_04755 or BPNJPA_09125

7. pyruvate:2-oxobutanoate acetaldehydetransferase (decarboxylating) (rxn08043_c0), EC 2.2.1.6, 4.1.3.18
   Pyruvate + H+ + 2-Oxobutyrate -> CO2 + 2-Aceto-2-hydroxybutanoate  (cytosol)
   Genes: BPNJPA_04755 or BPNJPA_09125

8. (S)-2-Aceto-2-hydroxybutanoate:NADP+ oxidoreductase (isomerizing) (rxn03436_c0), EC 1.1.1.86, 1.1.1.89
   2-Aceto-2-hydroxybutanoate <-> (R)-3-Hydroxy-3-methyl-2-oxopentanoate  (cytosol)
   Genes: BPNJPA_06410

9. (R)-2,3-Dihydroxy-3-methylpentanoate:NADP+ oxidoreductase (isomerizing) (rxn03435_c0), EC 1.1.1.86, 1.1.1.89
   NADP + 2,3-Dihydroxy-3-methylvalerate <-> H+ + NADPH + (R)-3-Hydroxy-3-methyl-2-oxopentanoate  (cytosol)
   Genes: BPNJPA_06410

10. ketol-acid reductoisomerase (2-Acetolactate) (rxn08764_c0), EC 1.1.1.86, 1.1.1.89
   H+ + NADPH + 2-Aceto-2-hydroxybutanoate <-> NADP + 2,3-Dihydroxy-3-methylvalerate  (cytosol)
   Genes: BPNJPA_06410

11. (R)-2,3-Dihydroxy-3-methylpentanoate hydro-lyase (rxn03437_c0), EC 4.2.1.9
   2,3-Dihydroxy-3-methylvalerate -> H2O + 3MOP  (cytosol)
   Genes: BPNJPA_06200 or BPNJPA_09130

12. L-Isoleucine:2-oxoglutarate aminotransferase (rxn01575_c0), EC 2.6.1.42
   2-Oxoglutarate + L-Isoleucine <-> L-Glutamate + 3MOP  (cytosol)
   Genes: BPNJPA_04765

13. L-Leucine:2-oxoglutarate aminotransferase (rxn00806_c0), EC 2.6.1.42
   2-Oxoglutarate + L-Leucine <-> L-Glutamate + 4MOP  (cytosol)
   Genes: BPNJPA_04765

14. L-Valine:2-oxoglutarate aminotransferase (rxn00903_c0), EC 2.6.1.42
   2-Oxoglutarate + L-Valine <-> L-Glutamate + 3-Methyl-2-oxobutanoate  (cytosol)
   Genes: BPNJPA_04765

15. dihydroxy-acid dehydratase (2,3-dihydroxy-3-methylpentanoate) (rxn09889_c0), EC 4.2.1.9
   2,3-Dihydroxy-3-methylvalerate -> H2O + (R)-2-Oxo-3-methylpentanoate  (cytosol)
   Genes: BPNJPA_06200 or BPNJPA_09130

16. pyruvate:pyruvate acetaldehydetransferase (decarboxylating) (rxn15021_c0), EC 2.2.1.6, 4.1.3.18
   2 Pyruvate + H+ -> CO2 + (2S)-2-hydroxy-2-methyl-3-oxobutanoate  (cytosol)
   Genes: BPNJPA_04755 or BPNJPA_09125

17. (R)-2,3-Dihydroxy-3-methylbutanoate:NADP+ oxidoreductase (isomerizing) (rxn15466_c0), EC 1.1.1.86, 1.1.1.89
   NADP + (2R)-2,3-dihydroxy-3-methylbutanoate <-> H+ + NADPH + (2S)-2-hydroxy-2-methyl-3-oxobutanoate  (cytosol)
   Genes: BPNJPA_06410

18. (S)-2-Acetolactate methylmutase (rxn15511_c0), EC 1.1.1.86, 1.1.1.89
   (2S)-2-hydroxy-2-methyl-3-oxobutanoate <-> 2-Oxo-3-hydroxyisovalerate  (cytosol)
   Genes: BPNJPA_06410

19. (R)-2,3-Dihydroxy-3-methylbutanoate:NADP+ oxidoreductase (isomerizing) (rxn03068_c0), EC 1.1.1.86, 1.1.1.89
   NADP + 2,3-Dihydroxy-isovalerate <-> H+ + NADPH + 2-Oxo-3-hydroxyisovalerate  (cytosol)
   Genes: BPNJPA_06410

20. 2,3-Dihydroxy-3-methylbutanoate:NADP+ oxidoreductase (isomerizing) (rxn02186_c0), EC 1.1.1.86, 1.1.1.89
   ALCTT + H+ + NADPH -> NADP + 2,3-Dihydroxy-isovalerate  (cytosol)
   Genes: BPNJPA_06410

21. 2,3-Dihydroxy-3-methylbutanoate hydro-lyase (rxn00898_c0), EC 4.2.1.9
   2,3-Dihydroxy-isovalerate -> H2O + 3-Methyl-2-oxobutanoate  (cytosol)
   Genes: BPNJPA_06200 or BPNJPA_09130

22. L-threonine ammonia-lyase (2-oxobutanoate-forming) (rxn00737_c0), EC 4.3.1.19, 4.2.1.16
   L-Threonine -> NH3 + 2-Oxobutyrate  (cytosol)
   Genes: BPNJPA_08595

23. (R)-2,3-Dihydroxy-3-methylbutanoate hydro-lyase (rxn15467_c0), EC 4.2.1.9
   (2R)-2,3-dihydroxy-3-methylbutanoate -> H2O + 3-Methyl-2-oxobutanoate  (cytosol)
   Genes: BPNJPA_06200 or BPNJPA_09130